A KEGG organism pathway
Organism: Ehrlichia chaffeensis West Paces (Prokaryotes > Bacteria > Alphaproteobacteria > Ehrlichia)
The steps and any description are KEGG's general ones. This genome's genes are matched to them by orthology.

## Genes
- ECHWP_0139: type I secretion outer membrane , TolC family protein [K12340]
- secD (ECHWP_0074): protein-export membrane protein SecD [K03072]
- secF (ECHWP_0964): protein-export membrane protein SecF [K03074]
- secE (ECHWP_0839): preprotein translocase, SecE subunit [K03073]
- secG (ECHWP_0896): preprotein translocase, SecG subunit [K03075]
- secY (ECHWP_0363): preprotein translocase, SecY subunit [K03076]
- yajC (ECHWP_0150): preprotein translocase, YajC subunit [K03210]
- yidC (ECHWP_0688): membrane protein insertase, YidC/Oxa1 family [K03217]
- secA (ECHWP_0038): preprotein translocase, SecA subunit [K03070; EC 7.4.2.8]
- ftsY (ECHWP_0069): signal recognition particle-docking protein FtsY [K03110]
- secB (ECHWP_0194): protein-export chaperone SecB [K03071]
- ffh (ECHWP_0406): signal recognition particle protein [K03106; EC 3.6.5.4]
- tatA (ECHWP_0744): twin arginine-targeting translocase, TatA/E family protein [K03116]
- tatC (ECHWP_0489): twin arginine-targeting protein translocase TatC [K03118]
- ECHWP_0426: type IV secretory pathway, VirB3-like family protein [K03198]
- virB9 (ECHWP_0182): P-type conjugative transfer protein VirB9 [K03204]
- ECHWP_1008: conjugal transfer family protein [K03204]
- ECHWP_0428: trbL/VirB6 plasmid conjugal transfer family protein [K03201]
- ECHWP_0429: trbL/VirB6 plasmid conjugal transfer family protein [K03201]
- ECHWP_0430: trbL/VirB6 plasmid conjugal transfer family protein [K03201]
- ECHWP_0431: trbL/VirB6 plasmid conjugal transfer family protein [K03201]
- ECHWP_0507: virB8 family protein [K03203]
- ECHWP_1007: virB8 family protein [K03203]
- ECHWP_1009: bacterial conjugation TrbI-like family protein [K03195]
- ECHWP_0127: AAA-like domain protein [K03199; EC 7.4.2.8]
- ECHWP_0427: type IV secretion/conjugal transfer ATPase, VirB4 family protein [K03199; EC 7.4.2.8]
- virB11 (ECHWP_1010): P-type DNA transfer ATPase VirB11 [K03196; EC 7.4.2.8]
- ECHWP_1011: type IV secretory system Conjugative DNA transfer family protein [K03205; EC 7.4.2.8]

Name of this pathway: Bacterial secretion system - Ehrlichia chaffeensis West Paces
KEGG pathway echp03070
Class: Environmental Information Processing > Membrane transport
